Path2Models BMID000000141093: Bisphenol degradation
Organism: Amycolatopsis mediterranei (strain U-32)
4 reactions and 4 genes.
The model assigns no subsystems; reactions are grouped by the KEGG pathway of their KEGG reaction, so a group may be only a fragment of its pathway. Arrows are two-way because the pipeline did not curate directions.

1. R06883, EC 1.14.-.-
   H2O + 1,2-bis(4-hydroxyphenyl)propan-2-ol + NAD(+) <=> H(+) + NADH(2-) + bisphenol A + dioxygen  (intracellular)
   Genes: AMED_0028 or AMED_2213 or AMED_3355 or AMED_4495

2. R06888, EC 1.14.-.-
   H2O + 2,3-Bis(4-hydroxyphenyl)-1,2-propanediol + NAD(+) <=> H(+) + NADH(2-) + 2,2-bis(4-hydroxyphenyl)-1-propanol + dioxygen  (intracellular)
   Genes: AMED_0028 or AMED_2213 or AMED_3355 or AMED_4495

3. R09102, EC 1.14.-.-
   Bis(4-hydroxyphenyl)methane <=> Bis(4-hydroxyphenyl)methanol  (intracellular)
   Genes: AMED_0028 or AMED_2213 or AMED_3355 or AMED_4495

4. R09104, EC 1.14.-.-
   4,4'-Dihydroxybenzophenone <=> 4-Hydroxyphenyl-4-hydroxybenzoate  (intracellular)
   Genes: AMED_0028 or AMED_2213 or AMED_3355 or AMED_4495

Genes: AMED_0028, AMED_2213, AMED_3355, AMED_4495